Vitamin B6 metabolism - Rippkaea orientalis PCC 8802
KEGG pathway cyh00750
Organism: Rippkaea orientalis PCC 8802 (Prokaryotes > Bacteria > Cyanobacteriota > Rippkaea)
Genes are placed on KEGG's reference pathway by orthology. The organism may not use every step.
Class: Metabolism > Metabolism of cofactors and vitamins

## Reactions
3-Amino-2-oxopropyl phosphate => Pyridoxine phosphate. 3-Amino-2-oxopropyl phosphate + 1-Deoxy-D-xylulose 5-phosphate <=> Pyridoxine phosphate + Orthophosphate + 2 H2O (R05838, EC 2.6.99.2). Catalysed by pyridoxine 5-phosphate synthase: Cyan8802_4053.
Pyridoxine phosphate => Pyridoxal phosphate. Pyridoxine phosphate + Oxygen <=> Hydrogen peroxide + Pyridoxal phosphate (R00278, EC 1.4.3.5). Catalysed by pyridoxamine 5'-phosphate oxidase: Cyan8802_0957, Cyan8802_2192.
O-Phospho-4-hydroxy-L-threonine => 4-Hydroxy-L-threonine. O-Phospho-4-hydroxy-L-threonine + H2O <=> 4-Hydroxy-L-threonine + Orthophosphate (R05086, EC 4.2.3.1). Catalysed by threonine synthase: Cyan8802_1054, Cyan8802_4066.
Pyridoxine <=> Pyridoxal. Pyridoxine + NADP+ <=> Pyridoxal + NADPH + H+ (R01708, EC 1.1.1.65). Catalysed by pyridoxine 4-dehydrogenase: Cyan8802_0017.
Pyridoxine <=> Pyridoxal. Pyridoxine + Oxygen <=> Pyridoxal + Hydrogen peroxide (R01711, EC 1.4.3.5). Catalysed by pyridoxamine 5'-phosphate oxidase: Cyan8802_0957, Cyan8802_2192.
Pyridoxamine phosphate => Pyridoxal phosphate. Pyridoxamine phosphate + H2O + Oxygen <=> Pyridoxal phosphate + Ammonia + Hydrogen peroxide (R00277, EC 1.4.3.5). Catalysed by pyridoxamine 5'-phosphate oxidase: Cyan8802_0957, Cyan8802_2192.
Pyridoxamine <=> Pyridoxal. Pyridoxamine + H2O + Oxygen <=> Pyridoxal + Ammonia + Hydrogen peroxide (R01710, EC 1.4.3.5). Catalysed by pyridoxamine 5'-phosphate oxidase: Cyan8802_0957, Cyan8802_2192.
